Pyruvate metabolism in Escherichia coli (genome 562.30433)
Subsystem of BiGGr 562_30433, a genome-scale metabolic model of Escherichia coli (genome 562.30433). It holds 9 reactions and 34 genes.
The model file names no subsystems; reactions are grouped by the subsystem or pathway that their identifiers have in BiGG, VMH, KEGG or MetaCyc, so a group may be only a fragment of its pathway.

1. acetate kinase, EC 2.7.2.1, 2.7.2.15
   acetate + ATP(4-) <=> acetyl phosphate(2-) + ADP(3-)  (cytosol)
   Genes: MEKAAHDD_02840 or MEKAAHDD_02280 or MEKAAHDD_03792
   Rhea 11352

2. phosphotransacetylase, EC 2.3.1.8
   acetyl-CoA(4-) + phosphate <=> acetyl phosphate(2-) + coenzyme A(4-)  (cytosol)
   Genes: MEKAAHDD_02841 or MEKAAHDD_02981
   Rhea 19521

3. acetaldehyde dehydrogenase (acetylating), EC 1.2.1.10
   acetaldehyde + coenzyme A(4-) + NAD(1-) <=> acetyl-CoA(4-) + hydron + NADH(2-)  (cytosol)
   Genes: MEKAAHDD_00383 or MEKAAHDD_01459
   Rhea 23288

4. alcohol dehydrogenase (ethanol), EC 1.1.1.1, 1.1.1.71
   ethanol + NAD(1-) <=> acetaldehyde + hydron + NADH(2-)  (cytosol)
   Genes: MEKAAHDD_01459 or MEKAAHDD_01817
   Rhea 25290

5. oxaloacetate decarboxylase, EC 1.1.1.38, 1.1.1.40, 4.1.1.3
   hydron + oxaloacetate(2-) => CO2 + pyruvate  (cytosol)
   Genes: MEKAAHDD_02281
   Rhea 15641

6. pyruvate formate lyase, EC 2.3.1.54
   coenzyme A(4-) + pyruvate => acetyl-CoA(4-) + formate  (cytosol)
   Genes: (MEKAAHDD_00953 and MEKAAHDD_00954) or (MEKAAHDD_00953 and MEKAAHDD_03791) or (MEKAAHDD_04662 and MEKAAHDD_04663) or (MEKAAHDD_00953 and MEKAAHDD_00954 and MEKAAHDD_03109)
   Rhea 11844

7. Formate-hydrogen lyase
   formate + hydron => CO2 + dihydrogen  (cytosol)
   Genes: (MEKAAHDD_04849 and MEKAAHDD_03016 and MEKAAHDD_03014 and MEKAAHDD_03012 and MEKAAHDD_03009 and MEKAAHDD_03010 and MEKAAHDD_03013 and MEKAAHDD_03017 and MEKAAHDD_03015 and MEKAAHDD_03011 and MEKAAHDD_03008) or (MEKAAHDD_04849 and MEKAAHDD_03267 and MEKAAHDD_03268 and MEKAAHDD_03269 and MEKAAHDD_03265 and MEKAAHDD_03266 and MEKAAHDD_03264)
   Rhea 27610 Closed in the default model.

8. D-lactate dehydrogenase, EC 1.1.1.28
   (R)-lactate + NAD(1-) <=> hydron + NADH(2-) + pyruvate  (cytosol)
   Genes: MEKAAHDD_01913
   Rhea 16369

9. acetyl-CoA synthetase, EC 6.2.1.1
   acetate + ATP(4-) + coenzyme A(4-) => acetyl-CoA(4-) + adenosine 5'-monophosphate(2-) + diphosphate(3-)  (cytosol)
   Genes: MEKAAHDD_04838
   Rhea 23176